Fatty acid degradation in Chlamydophila psittaci (strain ATCC VR-125 / 6BC)
Subsystem of Path2Models BMID000000142074, a genome-scale metabolic model of Chlamydophila psittaci (strain ATCC VR-125 / 6BC). It holds 1 reaction and 1 gene.
The model assigns no subsystems; reactions are grouped by the KEGG pathway of their KEGG reaction, so a group may be only a fragment of its pathway. Arrows are two-way because the pipeline did not curate directions.

1. Long-chain-fatty-acid:[acyl-carrier-protein] ligase (AMP-forming) (MNXR59248_i), EC 6.2.1.20
   ATP + oleate + holo-[acyl-carrier protein] ⇌ diphosphate(3-) + AMP + acyl-[acyl-carrier protein]  (intracellular)
   Genes: MetaCyc_GC1A_1078_MONOMER